Glucosinolate biosynthesis in Pseudomonas putida KT2440
Subsystem of RA6 (SystemsBioinformatics/pub-data), a genome-scale metabolic model of Pseudomonas putida KT2440. It holds 7 reactions and 2 genes.

- L-Methionine + 2-Oxo acid <=> L-Amino acid + 4-Methylthio-2-oxobutanoic acid in the system. L-methionine:2-oxo-acid aminotransferase (EC 2.6.1.88), encoded by PP_0858.
- 2-(2'-Methylthio)ethylmalic acid <=> 3-(2'-Methylthio)ethylmalic acid in the system. 2-(2'-methylthio)ethylmalate hydroxymutase (EC 4.2.1.170), encoded by PP_1985.
- 2-(3'-Methylthio)propylmalic acid => 3-(3'-Methylthio)propylmalic acid in the system. 2-(3'-methylthio)propylmalate hydroxymutase (EC 4.2.1.170), encoded by PP_1985.
- 2-(4'-Methylthio)butylmalic acid => 3-(4'-Methylthio)butylmalic acid in the system. 2-(3'-methylthio)butylmalate hydroxymutase (EC 4.2.1.170), encoded by PP_1985.
- 2-(5'-Methylthio)pentylmalic acid => 3-(5'-Methylthio)pentylmalic acid in the system. 2-(3'-methylthio)pentylmalate hydroxymutase (EC 4.2.1.170), encoded by PP_1985.
- 2-(6'-Methylthio)hexylmalic acid => 3-(6'-Methylthio)hexylmalic acid in the system. 2-(3'-methylthio)hexylmalate hydroxymutase (EC 4.2.1.170), encoded by PP_1985.
- 2-(7'-Methylthio)heptylmalic acid => 3-(7'-Methylthio)heptylmalic acid in the system. 2-(3'-methylthio)heptylmalate hydroxymutase (EC 4.2.1.170), encoded by PP_1985.